A KEGG organism pathway
Organism: Exiguobacterium sp. N4-1P (Prokaryotes > Bacteria > Bacilli > Exiguobacterium)
Projected from a reference pathway through KEGG orthologs, so not all of it need apply to this organism.
Only part of this genome's gene assignments is listed here.

Reactions:
L-Alanine <=> D-Alanine (R00401, EC 5.1.1.1). Catalysed by alanine racemase: alr (A0126_02445), alr (A0126_13730).
D-Glutamine => D-Glutamate. D-Glutamine + H2O <=> D-Glutamate + Ammonia (R01579, EC 3.5.1.2). Catalysed by glutaminase: glsA (A0126_02350).
meso-2,6-Diaminoheptanedioate => L-Lysine. meso-2,6-Diaminoheptanedioate <=> L-Lysine + CO2 (R00451, EC 4.1.1.20). Catalysed by diaminopimelate decarboxylase: lysA (A0126_02450).

The pathway described above: D-Amino acid metabolism - Exiguobacterium sp. N4-1P
KEGG pathway exi00470
Class: Metabolism > Metabolism of other amino acids
